One carbon pool by folate in Odoribacter splanchnicus DSM 20712
Subsystem of KBase model GCF_000190535.1, a genome-scale metabolic model of Odoribacter splanchnicus DSM 20712. It holds 8 reactions and 6 genes.
The model file names no subsystems; reactions are grouped by the subsystem or pathway that their identifiers have in BiGG, VMH, KEGG or MetaCyc, so a group may be only a fragment of its pathway.

reaction | equation | compartment | EC | gene rule | PMID
5-methyltetrahydrofolate:NADP+ oxidoreductase | NADP + 5-Methyltetrahydrofolate <=> NADPH + H+ + 5-10-Methylenetetrahydrofolate | cytosol | 1.5.1.20 | ODOSP_RS17210 | -
5,10-methylenetetrahydrofolate:NADP+ oxidoreductase | NADP + 5-10-Methylenetetrahydrofolate <=> NADPH + 5-10-Methenyltetrahydrofolate | cytosol | 1.5.1.5 | ODOSP_RS03900 and ODOSP_RS17085 | -
5,10-Methenyltetrahydrofolate 5-hydrolase(decyclizing) | H2O + 5-10-Methenyltetrahydrofolate <=> H+ + 10-Formyltetrahydrofolate | cytosol | 3.5.4.9 | ODOSP_RS03750 or (ODOSP_RS03900 and ODOSP_RS17085) | -
Formate:tetrahydrofolate ligase (ADP-forming) | ATP + Formate + Tetrahydrofolate <=> ADP + Phosphate + 10-Formyltetrahydrofolate | cytosol | 6.3.4.3 | ODOSP_RS03750 | -
5-methyltetrahydrofolate:NAD+ oxidoreductase | NAD + 5-Methyltetrahydrofolate <=> NADH + H+ + 5-10-Methylenetetrahydrofolate | cytosol | 1.5.1.20 | ODOSP_RS17210 | -
5-Formyltetrahydrofolate cyclo-ligase (ADP-forming) | ATP + 5-Formyltetrahydrofolate => ADP + Phosphate + 5-10-Methenyltetrahydrofolate | cytosol | 6.3.3.2 | ODOSP_RS10660 | -
5,6,7,8-Tetrahydrofolate:NADP+ oxidoreductase | NADP + Tetrahydrofolate <=> NADPH + H+ + Dihydrofolate | cytosol | 1.5.1.3 | ODOSP_RS17880 | -
Dihydrofolate:NADP+ oxidoreductase | NADP + Dihydrofolate <=> NADPH + H+ + Folate | cytosol | 1.5.1.3 | ODOSP_RS17880 | -